AGORA2 Lactobacillus paracasei Zhang: Glycerophospholipid metabolism (part 2 of 2)
Organism: Lactobacillus paracasei Zhang
174 reactions and 57 genes.
Reactions are grouped by the subsystem they have in other AGORA2 strains.

87. isotetradecanoyl-Phosphatidylglycerophosphate phosphohydrolase (PGPPI14), EC 3.1.3.27
   H2O + Phosphatidylglycerophosphate (12-methyltridecanoyl, iso-C14) => Phosphatidylglycerol (12-methyltridecanoyl, iso-C14) + phosphate  (cytoplasm)
   Genes: WP_003566812.1

88. isopentadecanoyl-glycerol-3-phosphate O-acyltransferase (G3PATI15), EC 2.3.1.15
   Glycerol 3-phosphate + H+ + fa3coa,Iso-C15:0 CoA Isopentadecanoyl-CoA => 1-isopentadecanoyl-sn-glycerol 3-phosphate (13-methyl-tetradecanoyl, iso-C15) + CoA  (cytoplasm)
   Genes: WP_003565428.1 or (LCAZH_RS06725 and LCAZH_RS07685)

89. isopentadecanoyl-1-acylglycerol-3-phosphate O-acyltransferase (ACOAAGPATI15), EC 2.3.1.51
   1-isopentadecanoyl-sn-glycerol 3-phosphate (13-methyl-tetradecanoyl, iso-C15) + fa3coa,Iso-C15:0 CoA Isopentadecanoyl-CoA => CoA + H+ + 1,2-diisopentadecanoyl-sn-glycerol 3-phosphate (13-methyl-tetradecanoyl, iso-C15)  (cytoplasm)
   Genes: WP_003569724.1 or WP_003564783.1 or LCAZH_RS07560 or WP_003564418.1

90. isopentadecanoyl-phosphatidate cytidylyltransferase (DASYNI15), EC 2.7.7.41
   CTP + H+ + 1,2-diisopentadecanoyl-sn-glycerol 3-phosphate (13-methyl-tetradecanoyl, iso-C15) => CDP-1,2-diisopentadecanoylglycerol (13-methyl-tetradecanoyl, iso-C15) + Diphosphate  (cytoplasm)
   Genes: WP_003565800.1 or LCAZH_RS07520

91. isopentadecanoyl-CDPdiacylglycerolsn-glycerol-3-phosphate 3-phosphatidyltransferase (PGSAI15), EC 2.7.8.5
   CDP-1,2-diisopentadecanoylglycerol (13-methyl-tetradecanoyl, iso-C15) + Glycerol 3-phosphate => CMP + H+ + Phosphatidylglycerophosphate (13-methyltetradecanoyl, iso-C15)  (cytoplasm)
   Genes: WP_003569518.1 or LCAZH_RS04265

92. isopentadecanoyl-Phosphatidylglycerophosphate phosphohydrolase (PGPPI15), EC 3.1.3.27
   H2O + Phosphatidylglycerophosphate (13-methyltetradecanoyl, iso-C15) => Phosphatidylglycerol (13-methyltetradecanoyl, iso-C15) + phosphate  (cytoplasm)
   Genes: WP_003566812.1

93. isohexadecanoyl-glycerol-3-phosphate O-acyltransferase (G3PATI16), EC 2.3.1.15
   Glycerol 3-phosphate + H+ + fa6coa,Iso-C16:0 CoA Isohexadecanoyl-CoA => 1-isohexadecanoyl-sn-glycerol 3-phosphate (14-methyl-pentadecanoyl, iso-C16) + CoA  (cytoplasm)
   Genes: WP_003565428.1 or (LCAZH_RS06725 and LCAZH_RS07685)

94. isohexadecanoyl-1-acylglycerol-3-phosphate O-acyltransferase (ACOAAGPATI16), EC 2.3.1.51
   1-isohexadecanoyl-sn-glycerol 3-phosphate (14-methyl-pentadecanoyl, iso-C16) + fa6coa,Iso-C16:0 CoA Isohexadecanoyl-CoA => CoA + H+ + 1,2-diisohexadecanoyl-sn-glycerol 3-phosphate (14-methyl-pentadecanoyl, iso-C16)  (cytoplasm)
   Genes: LCAZH_RS07560 or WP_003564418.1 or WP_003564783.1 or WP_003569724.1

95. isohexadecanoyl-phosphatidate cytidylyltransferase (DASYNI16), EC 2.7.7.41
   CTP + H+ + 1,2-diisohexadecanoyl-sn-glycerol 3-phosphate (14-methyl-pentadecanoyl, iso-C16) => CDP-1,2-diisohexadecanoylglycerol (14-methyl-pentadecanoyl, iso-C16) + Diphosphate  (cytoplasm)
   Genes: LCAZH_RS07520 or WP_003565800.1

96. isohexadecanoyl-CDPdiacylglycerolsn-glycerol-3-phosphate 3-phosphatidyltransferase (PGSAI16), EC 2.7.8.5
   CDP-1,2-diisohexadecanoylglycerol (14-methyl-pentadecanoyl, iso-C16) + Glycerol 3-phosphate => CMP + H+ + Phosphatidylglycerophosphate (14-methylpentadecanoyl, iso-C16)  (cytoplasm)
   Genes: LCAZH_RS04265 or WP_003569518.1

97. isohexadecanoyl-Phosphatidylglycerophosphate phosphohydrolase (PGPPI16), EC 3.1.3.27
   H2O + Phosphatidylglycerophosphate (14-methylpentadecanoyl, iso-C16) => Phosphatidylglycerol (14-methylpentadecanoyl, iso-C16) + phosphate  (cytoplasm)
   Genes: WP_003566812.1

98. isoheptadecanoyl-glycerol-3-phosphate O-acyltransferase (G3PATI17), EC 2.3.1.15
   Glycerol 3-phosphate + fa11coa, Iso-C17:0 CoA Isoheptadecanoyl-CoA => 1-isoheptadecanoyl-sn-glycerol 3-phosphate (15-methyl-hexadecanoyl, iso-C17) + CoA  (cytoplasm)
   Genes: WP_003565428.1 or (LCAZH_RS06725 and LCAZH_RS07685)

99. isoheptadecanoyl-1-acylglycerol-3-phosphate O-acyltransferase (ACOAAGPATI17), EC 2.3.1.51
   1-isoheptadecanoyl-sn-glycerol 3-phosphate (15-methyl-hexadecanoyl, iso-C17) + fa11coa, Iso-C17:0 CoA Isoheptadecanoyl-CoA => CoA + 1,2-diisoheptadecanoyl-sn-glycerol 3-phosphate (15-methyl-hexadecanoyl, iso-C17)  (cytoplasm)
   Genes: LCAZH_RS07560 or WP_003564418.1 or WP_003564783.1 or WP_003569724.1

100. isoheptadecanoyl-phosphatidate cytidylyltransferase (DASYNI17), EC 2.7.7.41
   CTP + H+ + 1,2-diisoheptadecanoyl-sn-glycerol 3-phosphate (15-methyl-hexadecanoyl, iso-C17) => CDP-1,2-diisoheptadecanoylglycerol (15-methyl-hexadecanoyl, iso-C17) + Diphosphate  (cytoplasm)
   Genes: WP_003565800.1 or LCAZH_RS07520

101. isoheptadecanoyl-CDPdiacylglycerolsn-glycerol-3-phosphate 3-phosphatidyltransferase (PGSAI17), EC 2.7.8.5
   CDP-1,2-diisoheptadecanoylglycerol (15-methyl-hexadecanoyl, iso-C17) + Glycerol 3-phosphate => CMP + H+ + Phosphatidylglycerophosphate (15-methyl-hexadecanoyl, iso-C17)  (cytoplasm)
   Genes: LCAZH_RS04265 or WP_003569518.1

102. isoheptadecanoyl-Phosphatidylglycerophosphate phosphohydrolase (PGPPI17), EC 3.1.3.27
   H2O + Phosphatidylglycerophosphate (15-methyl-hexadecanoyl, iso-C17) => Phosphatidylglycerol (15-methyl-hexadecanoyl, iso-C17) + phosphate  (cytoplasm)
   Genes: WP_003566812.1

103. isoheptadecanoyl-CDPdiacylglycerol-serine O-phosphatidyltransferase (PSSAI17), EC 2.7.8.8
   CDP-1,2-diisoheptadecanoylglycerol (15-methyl-hexadecanoyl, iso-C17) + L-serine => CMP + H+ + Phosphatidylserine (15-methyl-hexadecanoyl, iso-C17)  (cytoplasm)

104. isoheptadecanoyl-phosphatidylserine decarboxylase (PSDI17), EC 4.1.1.65
   H+ + Phosphatidylserine (15-methyl-hexadecanoyl, iso-C17) => CO2 + Phosphatidylethanolamine (15-methyl-hexadecanoyl, iso-C17)  (cytoplasm)

105. glycerol-3-phosphate cytidylyltransferase (G3PCT), EC 2.7.7.39
   CTP + Glycerol 3-phosphate + H+ => CDPglycerol + Diphosphate  (cytoplasm)

106. Glycerol-3-Phosphate Dehydrogenase (NAD) (G3PD1), EC 1.1.1.94
   Glycerol 3-phosphate + NAD+ <=> Dihydroxyacetone phosphate + H+ + NADH  (cytoplasm)
   Genes: LCAZH_RS04400 or LCAZH_RS04400

107. Alkaline Phosphatase (ALKP), EC 3.1.3.1
   Dihydroxyacetone phosphate + H2O => glycerone + phosphate  (cytoplasm)
   Genes: WP_013245947.1 or WP_003562974.1 or WP_013245359.1 or WP_013245654.1

108. Acyl-CoA:glycerone-phosphate O-acyltransferase (GPOAT)
   Acyl coenzyme A + Dihydroxyacetone phosphate <=> 1-acylglycerone 3-phosphate(2-) + CoA + H+  (cytoplasm)
   Genes: WP_003601291.1 or LCAZH_RS02655

109. glycerol-3-phosphate dehydrogenase (NADP) (G3PD2), EC 1.1.1.94
   Glycerol 3-phosphate + NADP+ => Dihydroxyacetone phosphate + H+ + NADPH  (cytoplasm)
   Genes: LCAZH_RS04400 or LCAZH_RS04400

110. glycerol-3-phosphate dehydrogenase (ubiquinone-8) (G3PD5), EC 1.1.99.5
   Glycerol 3-phosphate + Ubiquinone-8 => Dihydroxyacetone phosphate + Ubiquinol-8  (cytoplasm)
   Genes: LCAZH_RS03015

111. glycerol-3-phosphate dehydrogenase (menaquinone-8) (G3PD6), EC 1.1.99.5
   Glycerol 3-phosphate + Menaquinone 8 => Dihydroxyacetone phosphate + Menaquinol 8  (cytoplasm)
   Genes: LCAZH_RS03015

112. glycerol-3-phosphate dehydrogenase (demethylmenaquinone-8) (G3PD7), EC 1.1.99.5
   2-Demethylmenaquinone 8 + Glycerol 3-phosphate => 2-Demethylmenaquinol 8 + Dihydroxyacetone phosphate  (cytoplasm)
   Genes: LCAZH_RS03015

113. glycerol 3 phosphate dehydrogenase FAD (G3PD8), EC 1.1.5.3
   FAD + Glycerol 3-phosphate => Dihydroxyacetone phosphate + FADH2  (cytoplasm)
   Genes: LCAZH_RS03015

114. glycerol 3 phosphate oxidase (G3PO), EC 1.1.3.21
   Glycerol 3-phosphate + O2 => Dihydroxyacetone phosphate + Hydrogen peroxide  (cytoplasm)
   Genes: WP_013245509.1

115. N-Acyl-L-amino-acid amidohydrolase (ALAAH)
   N-Acyl-L-amino acid + H2O <=> R total + H+ + L-2-Amino acid  (cytoplasm)
   Genes: WP_003564992.1

116. apolipoprotein N acyl transferase (APAT), EC 2.3.1.-
   Acetyl-CoA + H2O + 2,3,4,5-Tetrahydrodipicolinate <=> N Acetyl L 2 amino 6 oxopimelate + CoA  (cytoplasm)
   Genes: 498216.5.1993.peg or 498216.5.740.peg

117. CTP:D-fructose-6-phosphate 1-phosphotransferase (CTPF6PT)
   CTP + D-Fructose 6-phosphate <=> CDP + D-Fructose 1,6-bisphosphate + H+  (cytoplasm)
   Genes: LCAZH_RS05770

118. diacylglycerol kinase (n-C12:0) (DAGK120), EC 2.7.1.107
   1,2-Diacyl-sn-glycerol (didodecanoyl, n-C12:0) + ATP => ADP + H+ + 1,2-didodecanoyl-sn-glycerol 3-phosphate  (cytoplasm)
   Genes: WP_003564476.1 or LCAZH_RS07220 or WP_003565665.1 or WP_003566327.1 or WP_013245691.1

119. diacylglycerol kinase (n-C14:0) (DAGK140), EC 2.7.1.107
   1,2-Diacyl-sn-glycerol (ditetradecanoyl, n-C14:0) + ATP => ADP + H+ + 1,2-ditetradecanoyl-sn-glycerol 3-phosphate  (cytoplasm)
   Genes: LCAZH_RS07220 or WP_003564476.1 or WP_003566327.1 or WP_003565665.1 or WP_013245691.1

120. diacylglycerol kinase (n-C14:1) (DAGK141), EC 2.7.1.107
   1,2-Diacyl-sn-glycerol (ditetradec-7-enoyl, n-C14:1) + ATP => ADP + H+ + 1,2-ditetradec-7-enoyl-sn-glycerol 3-phosphate  (cytoplasm)
   Genes: WP_003565665.1 or WP_003566327.1 or WP_003564476.1 or LCAZH_RS07220 or WP_013245691.1

121. diacylglycerol kinase (n-C16:0) (DAGK160), EC 2.7.1.107
   1,2-Diacyl-sn-glycerol (dihexadecanoyl, n-C16:0) + ATP => ADP + H+ + 1,2-dihexadecanoyl-sn-glycerol 3-phosphate  (cytoplasm)
   Genes: WP_013245691.1 or WP_003564476.1 or LCAZH_RS07220 or WP_003566327.1 or WP_003565665.1

122. diacylglycerol kinase (n-C16:1) (DAGK161), EC 2.7.1.107
   1,2-Diacyl-sn-glycerol (dihexadec-9-enoyl, n-C16:1) + ATP => ADP + H+ + 1,2-dihexadec-9-enoyl-sn-glycerol 3-phosphate  (cytoplasm)
   Genes: WP_003566327.1 or WP_003565665.1 or WP_003564476.1 or LCAZH_RS07220 or WP_013245691.1

123. diacylglycerol kinase (n-C18:0) (DAGK180), EC 2.7.1.107
   1,2-Diacyl-sn-glycerol (dioctadecanoyl, n-C18:0) + ATP => ADP + H+ + 1,2-dioctadecanoyl-sn-glycerol 3-phosphate  (cytoplasm)
   Genes: WP_013245691.1 or WP_003564476.1 or LCAZH_RS07220 or WP_003565665.1 or WP_003566327.1

124. diacylglycerol kinase (n-C18:1) (DAGK181), EC 2.7.1.107
   1,2-Diacyl-sn-glycerol (dioctadec-11-enoyl, n-C18:1) + ATP => ADP + H+ + 1,2-dioctadec-11-enoyl-sn-glycerol 3-phosphate  (cytoplasm)
   Genes: WP_003566327.1 or WP_003565665.1 or LCAZH_RS07220 or WP_003564476.1 or WP_013245691.1

125. Ethanolamine-Phosphate Cytidylyltransferase (EPCTX), EC 2.7.7.14
   (2-Aminoethyl)phosphonate + CTP + H+ => CMP-2-aminoethylphosphonate + Diphosphate  (cytoplasm)
   Genes: LCAZH_RS08045

126. Glycerophosphodiester Phosphodiesterase (Glycerophosphocholine) (GPDDA1), EC 3.1.4.2, 3.1.4.46
   sn-Glycero-3-phosphocholine + H2O => Choline + Glycerol 3-phosphate + H+  (cytoplasm)
   Genes: WP_013246130.1 or WP_013245820.1 or LCAZH_RS08275 or WP_003566801.1 or LCAZH_RS03760 or LCAZH_RS13100

127. Choline dehydrogenase (NADP) (CHOLDH)
   Choline + NADP+ <=> betaine aldehyde + H+ + NADPH  (cytoplasm)
   Genes: LCAZH_RS03570 or LCAZH_RS10390 or LCAZH_RS00145 or WP_003568411.1

128. Choline Kinase (CHOLK), EC 2.7.1.32
   ATP + Choline => ADP + choline phosphate(1-) + H+  (cytoplasm)
   Genes: LCAZH_RS07125 or WP_013245763.1

129. anteisoheptadecanoyl-Diacylglycerol kinase (IAHDGK), EC 2.7.1.107
   1,2-Dianteisoheptadecanoyl-sn-glycerol + ATP => ADP + H+ + 1,2-dianteisoheptadecanoyl-sn-glycerol 3-phosphate (14-methyl-hexadecanoyl, anteiso-C17)  (cytoplasm)
   Genes: WP_003564476.1 or LCAZH_RS07220 or WP_003565665.1 or WP_003566327.1 or WP_013245691.1

130. anteisopentadecanoyl-Diacylglycerol kinase (IAPDGK), EC 2.7.1.107
   1,2-Dianteisopentadecanoyl-sn-glycerol + ATP => ADP + H+ + 1,2-dianteisopentadecanoyl-sn-glycerol 3-phosphate (12-methyl-tetradecanoyl, anteiso-C15)  (cytoplasm)
   Genes: WP_013245691.1 or WP_003564476.1 or LCAZH_RS07220 or WP_003565665.1 or WP_003566327.1

131. isoheptadecanoyl-Diacylglycerol kinase (IHDGK), EC 2.7.1.107
   1,2-Diisoheptadecanoyl-sn-glycerol + ATP => ADP + H+ + 1,2-diisoheptadecanoyl-sn-glycerol 3-phosphate (15-methyl-hexadecanoyl, iso-C17)  (cytoplasm)
   Genes: WP_013245691.1 or LCAZH_RS07220 or WP_003564476.1 or WP_003565665.1 or WP_003566327.1

132. isohexadecanoyl-Diacylglycerol kinase (IHXDGK), EC 2.7.1.107
   1,2-Diisohexadecanoyl-sn-glycerol + ATP => ADP + H+ + 1,2-diisohexadecanoyl-sn-glycerol 3-phosphate (14-methyl-pentadecanoyl, iso-C16)  (cytoplasm)
   Genes: LCAZH_RS07220 or WP_003564476.1 or WP_003565665.1 or WP_003566327.1 or WP_013245691.1

133. isopentadecanoyl-Diacylglycerol kinase (IPDGK), EC 2.7.1.107
   1,2-Diisopentadecanoyl-sn-glycerol + ATP => ADP + H+ + 1,2-diisopentadecanoyl-sn-glycerol 3-phosphate (13-methyl-tetradecanoyl, iso-C15)  (cytoplasm)
   Genes: WP_013245691.1 or WP_003564476.1 or LCAZH_RS07220 or WP_003565665.1 or WP_003566327.1

134. isotetradecanoyl-Diacylglycerol kinase (ITDGK), EC 2.7.1.107
   1,2-Diisotetradecanoyl-sn-glycerol + ATP => ADP + H+ + 1,2-diisotetradecanoyl-sn-glycerol 3-phosphate (12-methyl-tridecanoyl, iso-C14)  (cytoplasm)
   Genes: WP_003565665.1 or WP_003566327.1 or LCAZH_RS07220 or WP_003564476.1 or WP_013245691.1

135. Lysolecithin 2,3-acylmutase (LPCHOL23AM)
   2-Acyl-Sn-Glycero-3-Phosphocholine <=> lysophosphatidylcholine  (cytoplasm)
   Genes: LCAZH_RS04770 or WP_003564385.1 or LCAZH_RS04410

136. Lysophospholipase L1 (2-acylglycerophosphoethanolamine, n-C12:0) (LPLIPAL1E120), EC 3.1.1.5
   1-Acyl-sn-glycero-3-phosphoethanolamine (n-C12:0) + H2O => laurate + sn-Glycero-3-phosphoethanolamine + H+  (cytoplasm)
   Genes: WP_003594062.1

137. Glycerophosphodiester phosphodiesterase (Glycerophosphoethanolamine) (GPDDA2), EC 3.1.4.46
   sn-Glycero-3-phosphoethanolamine + H2O => Ethanolamine + Glycerol 3-phosphate + H+  (cytoplasm)
   Genes: LCAZH_RS13100 or LCAZH_RS08275 or WP_003566801.1 or LCAZH_RS03760 or WP_013245820.1 or WP_013246130.1

138. Lysophospholipase L1 (2-acylglycerophosphoethanolamine, n-C14:0) (LPLIPAL1E140), EC 3.1.1.5
   1-Acyl-sn-glycero-3-phosphoethanolamine (n-C14:0) + H2O => sn-Glycero-3-phosphoethanolamine + H+ + tetradecanoate (n-C14:0)  (cytoplasm)
   Genes: WP_003594062.1

139. Lysophospholipase L1 (2-acylglycerophosphoethanolamine, n-C14:1) (LPLIPAL1E141), EC 3.1.1.5
   1-Acyl-sn-glycero-3-phosphoethanolamine (n-C14:1) + H2O => sn-Glycero-3-phosphoethanolamine + H+ + tetradecenoate (n-C14:1)  (cytoplasm)
   Genes: WP_003594062.1

140. Lysophospholipase L1 (2-acylglycerophosphoethanolamine, n-C16:0) (LPLIPAL1E160), EC 3.1.1.5
   1-Acyl-sn-glycero-3-phosphoethanolamine (n-C16:0) + H2O => sn-Glycero-3-phosphoethanolamine + H+ + Hexadecanoate (n-C16:0)  (cytoplasm)
   Genes: WP_003594062.1

141. Lysophospholipase L1 (2-acylglycerophosphoethanolamine, n-C16:1) (LPLIPAL1E161), EC 3.1.1.5
   1-Acyl-sn-glycero-3-phosphoethanolamine (n-C16:1) + H2O => sn-Glycero-3-phosphoethanolamine + H+ + Hexadecenoate (n-C16:1)  (cytoplasm)
   Genes: WP_003594062.1

142. Lysophospholipase L1 (2-acylglycerophosphoethanolamine, n-C18:0) (LPLIPAL1E180), EC 3.1.1.5
   1-Acyl-sn-glycero-3-phosphoethanolamine (n-C18:0) + H2O => sn-Glycero-3-phosphoethanolamine + H+ + octadecanoate (n-C18:0)  (cytoplasm)
   Genes: WP_003594062.1

143. Lysophospholipase L1 (2-acylglycerophosphoethanolamine, n-C18:1) (LPLIPAL1E181), EC 3.1.1.5
   1-Acyl-sn-glycero-3-phosphoethanolamine (n-C18:1) + H2O => sn-Glycero-3-phosphoethanolamine + H+ + octadecenoate (n-C18:1)  (cytoplasm)
   Genes: WP_003594062.1

144. Lysophospholipase L1 (2-acylglycerophosphoglycerol, n-C12:0) (LPLIPAL1G120), EC 3.1.1.5
   1-Acyl-sn-glycero-3-phosphoglycerol (n-C12:0) + H2O => laurate + Glycerophosphoglycerol + H+  (cytoplasm)
   Genes: WP_003594062.1

145. Glycerophosphodiester phosphodiesterase (Glycerophosphoglycerol) (GPDDA4), EC 3.1.4.46
   Glycerophosphoglycerol + H2O => Glycerol 3-phosphate + Glycerol + H+  (cytoplasm)
   Genes: LCAZH_RS13100 or WP_003566801.1 or LCAZH_RS03760 or LCAZH_RS08275 or WP_013246130.1 or WP_013245820.1

146. Lysophospholipase L1 (2-acylglycerophosphoglycerol, n-C14:0) (LPLIPAL1G140), EC 3.1.1.5
   1-Acyl-sn-glycero-3-phosphoglycerol (n-C14:0) + H2O => Glycerophosphoglycerol + H+ + tetradecanoate (n-C14:0)  (cytoplasm)
   Genes: WP_003594062.1

147. Lysophospholipase L1 (2-acylglycerophosphoglycerol, n-C14:1) (LPLIPAL1G141), EC 3.1.1.5
   1-Acyl-sn-glycero-3-phosphoglycerol (n-C14:1) + H2O => Glycerophosphoglycerol + H+ + tetradecenoate (n-C14:1)  (cytoplasm)
   Genes: WP_003594062.1

148. Lysophospholipase L1 (2-acylglycerophosphoglycerol, n-C16:0) (LPLIPAL1G160), EC 3.1.1.5
   1-Acyl-sn-glycero-3-phosphoglycerol (n-C16:0) + H2O => Glycerophosphoglycerol + H+ + Hexadecanoate (n-C16:0)  (cytoplasm)
   Genes: WP_003594062.1

149. Lysophospholipase L1 (2-acylglycerophosphoglycerol, n-C16:1) (LPLIPAL1G161), EC 3.1.1.5
   1-Acyl-sn-glycero-3-phosphoglycerol (n-C16:1) + H2O => Glycerophosphoglycerol + H+ + Hexadecenoate (n-C16:1)  (cytoplasm)
   Genes: WP_003594062.1

150. Lysophospholipase L1 (2-acylglycerophosphoglycerol, n-C18:0) (LPLIPAL1G180), EC 3.1.1.5
   1-Acyl-sn-glycero-3-phosphoglycerol (n-C18:0) + H2O => Glycerophosphoglycerol + H+ + octadecanoate (n-C18:0)  (cytoplasm)
   Genes: WP_003594062.1

151. Lysophospholipase L1 (2-acylglycerophosphoglycerol, n-C18:1) (LPLIPAL1G181), EC 3.1.1.5
   1-Acyl-sn-glycero-3-phosphoglycerol (n-C18:1) + H2O => Glycerophosphoglycerol + H+ + octadecenoate (n-C18:1)  (cytoplasm)
   Genes: WP_003594062.1

152. Lysophospholipase L2 (2-acylglycerophosphotidate, n-C12:0) (LPLIPAL2A120), EC 3.1.1.5
   2-dodecanoyl-sn-glycerol 3-phosphate + H2O => laurate + Glycerol 3-phosphate + 2 H+  (cytoplasm)
   Genes: WP_003594062.1

153. Lysophospholipase L2 (2-acylglycerophosphotidate, n-C14:0) (LPLIPAL2A140), EC 3.1.1.5
   2-tetradecanoyl-sn-glycerol 3-phosphate + H2O => Glycerol 3-phosphate + 2 H+ + tetradecanoate (n-C14:0)  (cytoplasm)
   Genes: WP_003594062.1

154. Lysophospholipase L2 (2-acylglycerophosphotidate, n-C14:1) (LPLIPAL2A141), EC 3.1.1.5
   2-tetradec-7-enoyl-sn-glycerol 3-phosphate + H2O => Glycerol 3-phosphate + 2 H+ + tetradecenoate (n-C14:1)  (cytoplasm)
   Genes: WP_003594062.1

155. Lysophospholipase L2 (2-acylglycerophosphotidate, n-C16:0) (LPLIPAL2A160), EC 3.1.1.5
   2-hexadecanoyl-sn-glycerol 3-phosphate + H2O => Glycerol 3-phosphate + 2 H+ + Hexadecanoate (n-C16:0)  (cytoplasm)
   Genes: WP_003594062.1

156. Lysophospholipase L2 (2-acylglycerophosphotidate, n-C16:1) (LPLIPAL2A161), EC 3.1.1.5
   2-hexadec-9-enoyl-sn-glycerol 3-phosphate + H2O => Glycerol 3-phosphate + 2 H+ + Hexadecenoate (n-C16:1)  (cytoplasm)
   Genes: WP_003594062.1

157. Lysophospholipase L2 (2-acylglycerophosphotidate, n-C18:0) (LPLIPAL2A180), EC 3.1.1.5
   2-octadecanoyl-sn-glycerol 3-phosphate + H2O => Glycerol 3-phosphate + 2 H+ + octadecanoate (n-C18:0)  (cytoplasm)
   Genes: WP_003594062.1

158. Lysophospholipase L2 (2-acylglycerophosphotidate, n-C18:1) (LPLIPAL2A181), EC 3.1.1.5
   2-octadec-11-enoyl-sn-glycerol 3-phosphate + H2O => Glycerol 3-phosphate + 2 H+ + octadecenoate (n-C18:1)  (cytoplasm)
   Genes: WP_003594062.1

159. Lysophospholipase L2 (2-acylglycerophosphoethanolamine, n-C12:0) (LPLIPAL2E120), EC 3.1.1.5
   2-Acyl-sn-glycero-3-phosphoethanolamine (n-C12:0) + H2O => laurate + sn-Glycero-3-phosphoethanolamine + H+  (cytoplasm)
   Genes: WP_003594062.1

160. Lysophospholipase L2 (2-acylglycerophosphoethanolamine, n-C14:0) (LPLIPAL2E140), EC 3.1.1.5
   2-Acyl-sn-glycero-3-phosphoethanolamine (n-C14:0) + H2O => sn-Glycero-3-phosphoethanolamine + H+ + tetradecanoate (n-C14:0)  (cytoplasm)
   Genes: WP_003594062.1

161. Lysophospholipase L2 (2-acylglycerophosphoethanolamine, n-C14:1) (LPLIPAL2E141), EC 3.1.1.5
   2-Acyl-sn-glycero-3-phosphoethanolamine (n-C14:1) + H2O => sn-Glycero-3-phosphoethanolamine + H+ + tetradecenoate (n-C14:1)  (cytoplasm)
   Genes: WP_003594062.1

162. Lysophospholipase L2 (2-acylglycerophosphoethanolamine, n-C16:0) (LPLIPAL2E160), EC 3.1.1.5
   2-Acyl-sn-glycero-3-phosphoethanolamine (n-C16:0) + H2O => sn-Glycero-3-phosphoethanolamine + H+ + Hexadecanoate (n-C16:0)  (cytoplasm)
   Genes: WP_003594062.1

163. Lysophospholipase L2 (2-acylglycerophosphoethanolamine, n-C16:1) (LPLIPAL2E161), EC 3.1.1.5
   2-Acyl-sn-glycero-3-phosphoethanolamine (n-C16:1) + H2O => sn-Glycero-3-phosphoethanolamine + H+ + Hexadecenoate (n-C16:1)  (cytoplasm)
   Genes: WP_003594062.1

164. Lysophospholipase L2 (2-acylglycerophosphoethanolamine, n-C18:0) (LPLIPAL2E180), EC 3.1.1.5
   2-Acyl-sn-glycero-3-phosphoethanolamine (n-C18:0) + H2O => sn-Glycero-3-phosphoethanolamine + H+ + octadecanoate (n-C18:0)  (cytoplasm)
   Genes: WP_003594062.1

165. Lysophospholipase L2 (2-acylglycerophosphoethanolamine, n-C18:1) (LPLIPAL2E181), EC 3.1.1.5
   2-Acyl-sn-glycero-3-phosphoethanolamine (n-C18:1) + H2O => sn-Glycero-3-phosphoethanolamine + H+ + octadecenoate (n-C18:1)  (cytoplasm)
   Genes: WP_003594062.1

166. Lysophospholipase L2 (2-acylglycerophosphoglycerol, n-C12:0) (LPLIPAL2G120), EC 3.1.1.5
   2-Acyl-sn-glycero-3-phosphoglycerol (n-C12:0) + H2O => laurate + Glycerophosphoglycerol + H+  (cytoplasm)
   Genes: WP_003594062.1

167. Lysophospholipase L2 (2-acylglycerophosphoglycerol, n-C14:0) (LPLIPAL2G140), EC 3.1.1.5
   2-Acyl-sn-glycero-3-phosphoglycerol (n-C14:0) + H2O => Glycerophosphoglycerol + H+ + tetradecanoate (n-C14:0)  (cytoplasm)
   Genes: WP_003594062.1

168. Lysophospholipase L2 (2-acylglycerophosphoglycerol, n-C14:1) (LPLIPAL2G141), EC 3.1.1.5
   2-Acyl-sn-glycero-3-phosphoglycerol (n-C14:1) + H2O => Glycerophosphoglycerol + H+ + tetradecenoate (n-C14:1)  (cytoplasm)
   Genes: WP_003594062.1

169. Lysophospholipase L2 (2-acylglycerophosphoglycerol, n-C16:0) (LPLIPAL2G160), EC 3.1.1.5
   2-Acyl-sn-glycero-3-phosphoglycerol (n-C16:0) + H2O => Glycerophosphoglycerol + H+ + Hexadecanoate (n-C16:0)  (cytoplasm)
   Genes: WP_003594062.1

170. Lysophospholipase L2 (2-acylglycerophosphoglycerol, n-C16:1) (LPLIPAL2G161), EC 3.1.1.5
   2-Acyl-sn-glycero-3-phosphoglycerol (n-C16:1) + H2O => Glycerophosphoglycerol + H+ + Hexadecenoate (n-C16:1)  (cytoplasm)
   Genes: WP_003594062.1

171. Lysophospholipase L2 (2-acylglycerophosphoglycerol, n-C18:0) (LPLIPAL2G180), EC 3.1.1.5
   2-Acyl-sn-glycero-3-phosphoglycerol (n-C18:0) + H2O => Glycerophosphoglycerol + H+ + octadecanoate (n-C18:0)  (cytoplasm)
   Genes: WP_003594062.1

172. Lysophospholipase L2 (2-acylglycerophosphoglycerol, n-C18:1) (LPLIPAL2G181), EC 3.1.1.5
   2-Acyl-sn-glycero-3-phosphoglycerol (n-C18:1) + H2O => Glycerophosphoglycerol + H+ + octadecenoate (n-C18:1)  (cytoplasm)
   Genes: WP_003594062.1

173. Phosphoethanolamine Cytidyltransferase (PETHCT), EC 2.7.7.14
   CTP + O-phosphonatoethanaminium(1-) + H+ => CDP-ethanolamine(1-) + Diphosphate  (cytoplasm)
   Genes: LCAZH_RS08045

174. Alkyl Acylglycerol Phosphoethanolamine Transferase (AGLPET)
   1-alkyl 2-acylglycerol + CDP-ethanolamine(1-) + H+ => 1-alkyl 2-acylglycerol 3-phosphoethanolamine + CMP + H2O  (cytoplasm)
   Genes: WP_003565157.1 or LCAZH_RS06095